SRR9220605.asm1 (Gibbons-Lab/2021_microbiome_course_data): Oxidoreduction of electron transfer metabolites
Organism: an organism or community that the file does not name
3 reactions and 5 genes.
The model file names no subsystems; reactions are grouped by the subsystem or pathway that their identifiers have in BiGG, VMH, KEGG or MetaCyc, so a group may be only a fragment of its pathway.

1. FORMATE-DEHYDROGENASE-NADP+-RXN
   Formate + Nicotinamide adenine dinucleotide phosphate → CO2 + Nicotinamide adenine dinucleotide phosphate - reduced  (cytosol)
   Genes: k141_153_77 or k141_53_802

2. NADH dehydrogenase (ubiquinone-8 & 3.5 protons), EC 1.6.5.3
   4.5 H+ [cytosol] + Nicotinamide adenine dinucleotide - reduced [cytosol] + Ubiquinone-8 [cytosol] → 3.5 H+ [extracellular space] + Nicotinamide adenine dinucleotide [cytosol] + Ubiquinol-8 [cytosol]
   Genes: k141_53_173

3. Succinyl-coA reductase (NADPH), EC 1.2.1.76
   H+ + Nicotinamide adenine dinucleotide phosphate - reduced + Succinyl-CoA ⇌ Coenzyme A + Nicotinamide adenine dinucleotide phosphate + Succinic semialdehyde  (cytosol)
   Genes: k141_259_43 or k141_260_141

Genes: k141_153_77, k141_53_802, k141_53_173, k141_259_43, k141_260_141